A KEGG organism pathway
Organism: Lachnospiraceae bacterium JLR.KK008 (Prokaryotes > Bacteria > Clostridia > unclassified Lachnospiraceae)
Derived from the reference map by orthology, which does not show that the pathway is active here.
Only part of this genome's gene assignments is listed here.

Reaction sequence 1 (genes listed for only part of it)
Step 1: D-Galactose => alpha-D-Galactose. Reaction R10619.
Step 2: alpha-D-Galactose => alpha-D-Galactose 1-phosphate. Reaction R01092.
Step 3: alpha-D-Galactose 1-phosphate + UDP-glucose <=> UDP-alpha-D-galactose + D-Glucose 1-phosphate. UDP-glucose + alpha-D-Galactose 1-phosphate <=> D-Glucose 1-phosphate + UDP-alpha-D-galactose (R00955, EC 2.7.7.12). Catalysed by UDPglucose--hexose-1-phosphate uridylyltransferase: galT (V1224_14890).
Step 4: UDP-alpha-D-galactose <=> UDP-glucose. UDP-glucose <=> UDP-alpha-D-galactose (R00291, EC 5.1.3.2). Catalysed by UDP-glucose 4-epimerase: galE (V1224_01480).

Further reactions
  D-Galactonate => 2-Dehydro-3-deoxy-D-galactonate. D-Galactonate <=> 2-Dehydro-3-deoxy-D-galactonate + H2O (R03033, EC 4.2.1.6). Catalysed by galactonate dehydratase: dgoD (V1224_03725).
  D-Tagatose 6-phosphate <=> D-Tagatose 1,6-bisphosphate. D-Tagatose 6-phosphate + ATP <=> D-Tagatose 1,6-bisphosphate + ADP (R03236, EC 2.7.1.11). Catalysed by 6-phosphofructokinase 1: pfkA (V1224_01535); ATP-dependent phosphofructokinase / diphosphate-dependent phosphofructokinase: V1224_00535.
  D-Tagatose 6-phosphate <=> D-Tagatose 1,6-bisphosphate. CTP + D-Tagatose 6-phosphate <=> CDP + D-Tagatose 1,6-bisphosphate (R03237, EC 2.7.1.11). Catalysed by 6-phosphofructokinase 1: pfkA.
  D-Tagatose 6-phosphate <=> D-Tagatose 1,6-bisphosphate. UTP + D-Tagatose 6-phosphate <=> UDP + D-Tagatose 1,6-bisphosphate (R03238, EC 2.7.1.11). Catalysed by 6-phosphofructokinase 1: pfkA.
  D-Tagatose 6-phosphate <=> D-Tagatose 1,6-bisphosphate. ITP + D-Tagatose 6-phosphate <=> IDP + D-Tagatose 1,6-bisphosphate (R03239, EC 2.7.1.11). Catalysed by 6-phosphofructokinase 1: pfkA.
  D-Galactosamine => D-Galactosamine 6-phosphate. D-Galactosamine + Protein N(pi)-phospho-L-histidine <=> D-Galactosamine 6-phosphate + Protein histidine (R08367, EC 2.7.1.-). Catalysed by galactosamine PTS system EIIB component: agaB (V1224_14080).

This pathway is Galactose metabolism - Lachnospiraceae bacterium JLR.KK008.
KEGG pathway lbp00052
Class: Metabolism > Carbohydrate metabolism

Modules complete in this genome
  Galactose degradation, Leloir pathway, galactose => alpha-D-glucose-1P (M00632)
  UDP-Gal biosynthesis, Gal => UDP-Gal (M00554)
